One subsystem of Pseudomonas putida KT2440_GCF_000007565.2.seed (wupeng1998/PEAR), a genome-scale metabolic model of Pseudomonas putida KT2440: 4 reactions and 5 genes.
The model file names no subsystems; reactions are grouped by the subsystem or pathway that their identifiers have in BiGG, VMH, KEGG or MetaCyc, so a group may be only a fragment of its pathway.

1. Homogentisate:oxygen 1,2-oxidoreductase (decyclizing), EC 1.13.11.5
   O2 + Homogentisate => H+ + 4-Maleylacetoacetate  (cytosol)
   Genes: WP_010955283.1

2. 4-fumarylacetoacetate fumarylhydrolase, EC 3.7.1.2
   H+ + Fumarate + Acetoacetate <=> H2O + Fumarylacetoacetate  (cytosol)
   Genes: WP_010955282.1 or WP_010954090.1 or WP_010952760.1

3. L-tyrosine carboxy-lyase (tyramine-forming), EC 4.1.1.25, 4.1.1.28
   H+ + L-Tyrosine => CO2 + Tyramine  (cytosol)
   Genes: WP_010953480.1

4. 3,4-Dihydroxy-L-phenylalanine carboxy-lyase, EC 4.1.1.25, 4.1.1.28
   H+ + L-Dopa => CO2 + Dopamine  (cytosol)
   Genes: WP_010953480.1

Subsystem: Tyrosine metabolism